Pathway: O-Antigen repeat unit biosynthesis - Mycobacterium tuberculosis RGTB327
KEGG pathway mtg00542
Organism: Mycobacterium tuberculosis RGTB327 (Prokaryotes > Bacteria > Actinomycetota > Mycobacterium)
Genes are placed on KEGG's reference pathway by orthology. The organism may not use every step.
Class: Metabolism > Glycan biosynthesis and metabolism

## Genes
  MRGA327_08160: UDP-phosphate alpha-N-acetylglucosaminyltransferase [K02851; EC 2.7.8.33, 2.7.8.35]
